# Carbon metabolism - Iamia majanohamensis
KEGG pathway ima01200
Organism: Iamia majanohamensis (Prokaryotes > Bacteria > Actinomycetota > Iamia)
The steps and any description are KEGG's general ones. This genome's genes are matched to them by orthology.
Class: Pathway map

Carbon metabolism is the most basic aspect of life. This map presents an overall view of central carbon metabolism, where the number of carbons is shown for each compound denoted by a circle, excluding a cofactor (CoA, CoM, THF, or THMPT) that is replaced by an asterisk. The map contains carbon utilization pathways of glycolysis (map00010), pentose phosphate pathway (map00030), and citrate cycle (map00020), and six known carbon fixation pathways (map00710 and map00720) as well as some pathways of methane metabolism (map00680). The six carbon fixation pathways are: (1) reductive pentose phosphate cycle (Calvin cycle) in plants and cyanobacteria that perform oxygenic photosynthesis, (2) reductive citrate cycle in photosynthetic green sulfur bacteria and some chemolithoautotrophs, (3) 3-hydroxypropionate bi-cycle in photosynthetic green nonsulfur bacteria, two variants of 4-hydroxybutyrate pathways in Crenarchaeota called (4) hydroxypropionate-hydroxybutyrate cycle and (5) dicarboxylate-hydroxybutyrate cycle, and (6) reductive acetyl-CoA pathway in methanogenic bacteria.

## Pentose phosphate pathway (Pentose phosphate cycle) (module M00004, complete in this genome)
(1) beta-D-Glucose 6-phosphate => D-Glucono-1,5-lactone 6-phosphate. beta-D-Glucose 6-phosphate + NADP+ <=> D-Glucono-1,5-lactone 6-phosphate + NADPH + H+ (R02736, EC 1.1.1.363, 1.1.1.49). Catalysed by glucose-6-phosphate 1-dehydrogenase: zwf (PO878_19815). Alternatively: beta-D-Glucose 6-phosphate + NAD+ <=> D-Glucono-1,5-lactone 6-phosphate + NADH + H+ (R10907, EC 1.1.1.363). Catalysed by glucose-6-phosphate 1-dehydrogenase: zwf.
(2) D-Glucono-1,5-lactone 6-phosphate => 6-Phospho-D-gluconate. D-Glucono-1,5-lactone 6-phosphate + H2O <=> 6-Phospho-D-gluconate (R02035, EC 3.1.1.31). Catalysed by 6-phosphogluconolactonase: pgl (PO878_10660).
(3) 6-Phospho-D-gluconate => D-Ribulose 5-phosphate. 6-Phospho-D-gluconate + NADP+ <=> D-Ribulose 5-phosphate + CO2 + NADPH + H+ (R01528, EC 1.1.1.44). Catalysed by 6-phosphogluconate dehydrogenase: gnd (PO878_19820). Alternatively: 6-Phospho-D-gluconate + NAD+ <=> D-Ribulose 5-phosphate + CO2 + NADH + H+ (R10221, EC 1.1.1.343). Catalysed by 6-phosphogluconate dehydrogenase: gnd.
(4) D-Ribulose 5-phosphate <=> D-Xylulose 5-phosphate (R01529, EC 5.1.3.1). Catalysed by ribulose-phosphate 3-epimerase: rpe (PO878_08530).
(5) From the product of step 3: D-Ribulose 5-phosphate <=> D-Ribose 5-phosphate. D-Ribose 5-phosphate <=> D-Ribulose 5-phosphate (R01056, EC 5.3.1.6). Catalysed by ribose 5-phosphate isomerase B: PO878_06250.
(6) D-Ribose 5-phosphate + D-Xylulose 5-phosphate <=> Sedoheptulose 7-phosphate + D-Glyceraldehyde 3-phosphate. Sedoheptulose 7-phosphate + D-Glyceraldehyde 3-phosphate <=> D-Ribose 5-phosphate + D-Xylulose 5-phosphate (R01641, EC 2.2.1.1). Catalysed by transketolase: tkt (PO878_10670).
(7) Sedoheptulose 7-phosphate + D-Glyceraldehyde 3-phosphate <=> D-Erythrose 4-phosphate + D-Fructose 6-phosphate (R08575, EC 2.2.1.2). Catalysed by transaldolase: tal (PO878_10665).
(8) D-Erythrose 4-phosphate + D-Xylulose 5-phosphate <=> D-Fructose 6-phosphate + D-Glyceraldehyde 3-phosphate. D-Fructose 6-phosphate + D-Glyceraldehyde 3-phosphate <=> D-Erythrose 4-phosphate + D-Xylulose 5-phosphate (R01067, EC 2.2.1.1). Catalysed by transketolase: tkt.
(9) D-Fructose 6-phosphate <=> alpha-D-Glucose 6-phosphate. alpha-D-Glucose 6-phosphate <=> D-Fructose 6-phosphate (R13199, EC 5.3.1.9). Catalysed by glucose-6-phosphate isomerase: PO878_19825; glucose/mannose-6-phosphate isomerase: PO878_07235.
(10) alpha-D-Glucose 6-phosphate <=> beta-D-Glucose 6-phosphate (R02739, EC 5.3.1.9). Catalysed by glucose-6-phosphate isomerase: PO878_19825; glucose/mannose-6-phosphate isomerase: PO878_07235.

## Glycolysis (Embden-Meyerhof pathway), glucose => pyruvate (module M00001, complete in this genome)
(1) alpha-D-Glucose => alpha-D-Glucose 6-phosphate. ATP + alpha-D-Glucose <=> ADP + alpha-D-Glucose 6-phosphate (R01786, EC 2.7.1.2). Catalysed by glucokinase: PO878_12095, PO878_12225.
(2) alpha-D-Glucose 6-phosphate <=> D-Fructose 6-phosphate. Reaction R13199 (PO878_19825, PO878_07235), as in step 9 of module M00004.
(3) D-Fructose 6-phosphate => D-Fructose 1,6-bisphosphate. ATP + D-Fructose 6-phosphate <=> ADP + D-Fructose 1,6-bisphosphate (R00756, EC 2.7.1.11). Catalysed by ATP-dependent phosphofructokinase / diphosphate-dependent phosphofructokinase: PO878_12175.
(4) D-Fructose 1,6-bisphosphate <=> Glycerone phosphate + D-Glyceraldehyde 3-phosphate (R01068, EC 4.1.2.13). Catalysed by fructose-bisphosphate aldolase, class I: PO878_10335.
(5) Glycerone phosphate <=> D-Glyceraldehyde 3-phosphate. D-Glyceraldehyde 3-phosphate <=> Glycerone phosphate (R01015, EC 5.3.1.1). Catalysed by triosephosphate isomerase (TIM): tpiA (PO878_10170).
(6) D-Glyceraldehyde 3-phosphate <=> 3-Phospho-D-glyceroyl phosphate. D-Glyceraldehyde 3-phosphate + Orthophosphate + NAD+ <=> 3-Phospho-D-glyceroyl phosphate + NADH + H+ (R01061, EC 1.2.1.12). Catalysed by glyceraldehyde 3-phosphate dehydrogenase (phosphorylating): gap (PO878_10160).
(7) 3-Phospho-D-glyceroyl phosphate <=> 3-Phospho-D-glycerate. ATP + 3-Phospho-D-glycerate <=> ADP + 3-Phospho-D-glyceroyl phosphate (R01512, EC 2.7.2.3). Catalysed by phosphoglycerate kinase: PO878_10165.
(8) 3-Phospho-D-glycerate <=> 2-Phospho-D-glycerate. 2-Phospho-D-glycerate <=> 3-Phospho-D-glycerate (R01518, EC 5.4.2.11, 5.4.2.12). Catalysed by 2,3-bisphosphoglycerate-dependent phosphoglycerate mutase: gpmA (PO878_00900); 2,3-bisphosphoglycerate-dependent phosphoglycerate mutase: PO878_19945; 2,3-bisphosphoglycerate-independent phosphoglycerate mutase: PO878_18300.
(9) 2-Phospho-D-glycerate <=> Phosphoenolpyruvate. 2-Phospho-D-glycerate <=> Phosphoenolpyruvate + H2O (R00658, EC 4.2.1.11). Catalysed by enolase 1/2/3: eno (PO878_06760).
(10) Phosphoenolpyruvate => Pyruvate. ATP + Pyruvate <=> ADP + Phosphoenolpyruvate (R00200, EC 2.7.1.40). Catalysed by pyruvate kinase: pyk (PO878_06495).

## Citrate cycle (TCA cycle, Krebs cycle) (module M00009, complete in this genome)
(1) Acetyl-CoA + Oxaloacetate <=> Citrate. Citrate + CoA <=> Acetyl-CoA + H2O + Oxaloacetate (R00351, EC 2.3.3.1). Catalysed by citrate synthase: PO878_07890, PO878_21090, PO878_21095.
(2) Citrate => Isocitrate. Citrate <=> cis-Aconitate + H2O (R01325, EC 4.2.1.3). Catalysed by aconitate hydratase: PO878_07675. Then: Isocitrate <=> cis-Aconitate + H2O (R01900, EC 4.2.1.3). Catalysed by aconitate hydratase: PO878_07675. Alternatively: Citrate <=> Isocitrate (R01324, EC 4.2.1.3). Catalysed by aconitate hydratase: PO878_07675.
(3) Isocitrate => 2-Oxoglutarate. Isocitrate + NADP+ <=> Oxalosuccinate + NADPH + H+ (R01899, EC 1.1.1.42). Catalysed by isocitrate dehydrogenase: PO878_01850. Then: Oxalosuccinate <=> 2-Oxoglutarate + CO2 (R00268, EC 1.1.1.42). Catalysed by isocitrate dehydrogenase: PO878_01850. Alternatively: Isocitrate + NADP+ <=> 2-Oxoglutarate + CO2 + NADPH + H+ (R00267, EC 1.1.1.42). Catalysed by isocitrate dehydrogenase: PO878_01850. Alternatively: Isocitrate + NAD+ <=> 2-Oxoglutarate + CO2 + NADH + H+ (R00709, EC 1.1.1.41). Catalysed by isocitrate dehydrogenase (NAD+): PO878_14675.
(4) 2-Oxoglutarate + Enzyme N6-(lipoyl)lysine => [Dihydrolipoyllysine-residue succinyltransferase] S-succinyldihydrolipoyllysine. 2-Oxoglutarate + Thiamin diphosphate <=> 3-Carboxy-1-hydroxypropyl-ThPP + CO2 (R00621, EC 1.2.4.2). Catalysed by multifunctional 2-oxoglutarate metabolism enzyme: PO878_13310. Then: 3-Carboxy-1-hydroxypropyl-ThPP + Enzyme N6-(lipoyl)lysine <=> [Dihydrolipoyllysine-residue succinyltransferase] S-succinyldihydrolipoyllysine + Thiamin diphosphate (R03316, EC 1.2.4.2). Catalysed by multifunctional 2-oxoglutarate metabolism enzyme: PO878_13310. Alternatively: 2-Oxoglutarate + Enzyme N6-(lipoyl)lysine <=> [Dihydrolipoyllysine-residue succinyltransferase] S-succinyldihydrolipoyllysine + CO2 (R01700, EC 1.2.4.2). Catalysed by multifunctional 2-oxoglutarate metabolism enzyme: PO878_13310.
(5) [Dihydrolipoyllysine-residue succinyltransferase] S-succinyldihydrolipoyllysine => Succinyl-CoA + Enzyme N6-(dihydrolipoyl)lysine. Succinyl-CoA + Enzyme N6-(dihydrolipoyl)lysine <=> CoA + [Dihydrolipoyllysine-residue succinyltransferase] S-succinyldihydrolipoyllysine (R02570, EC 2.3.1.61). Catalysed by multifunctional 2-oxoglutarate metabolism enzyme: PO878_13310.
(6) Enzyme N6-(dihydrolipoyl)lysine => Enzyme N6-(lipoyl)lysine. Enzyme N6-(dihydrolipoyl)lysine + NAD+ <=> Enzyme N6-(lipoyl)lysine + NADH + H+ (R07618, EC 1.8.1.4). Catalysed by dihydrolipoyl dehydrogenase: lpdA (PO878_07365).
Alternative to steps 4-5: 2-Oxoglutarate <=> Succinyl-CoA. 2 Reduced ferredoxin + Succinyl-CoA + CO2 + 2 H+ <=> 2 Oxidized ferredoxin + 2-Oxoglutarate + CoA (R01197, EC 1.2.7.11, 1.2.7.3). Catalysed by 2-oxoglutarate/2-oxoacid ferredoxin oxidoreductase subunit alpha: PO878_10350; 2-oxoglutarate/2-oxoacid ferredoxin oxidoreductase subunit beta: PO878_10355.
(7) Succinyl-CoA <=> Succinate. ATP + Succinate + CoA <=> ADP + Orthophosphate + Succinyl-CoA (R00405, EC 6.2.1.5). Catalysed by succinyl-CoA synthetase alpha subunit: sucD (PO878_01775); succinyl-CoA synthetase beta subunit: sucC (PO878_01770).
(8) Succinate <=> Fumarate. Quinone + Succinate <=> Hydroquinone + Fumarate (R02164, EC 1.3.5.1). Catalysed by succinate dehydrogenase flavoprotein subunit: PO878_02005; succinate dehydrogenase iron-sulfur subunit: PO878_02000; succinate dehydrogenase cytochrome b subunit: PO878_02010.
(9) Fumarate <=> (S)-Malate. (S)-Malate <=> Fumarate + H2O (R01082, EC 4.2.1.2). Catalysed by fumarate hydratase, class I: PO878_07010; fumarate hydratase, class II: PO878_07015.
(10) (S)-Malate <=> Oxaloacetate. (S)-Malate + NAD+ <=> Oxaloacetate + NADH + H+ (R00342, EC 1.1.1.37). Catalysed by malate dehydrogenase: PO878_01885.

## Glycine cleavage system (module M00621, complete in this genome)
(1) Glycine + Lipoylprotein <=> [Protein]-S8-aminomethyldihydrolipoyllysine + CO2 (R03425, EC 1.4.4.2). Catalysed by glycine cleavage system P protein (glycine dehydrogenase): gcvP (PO878_11030).
(2) [Protein]-S8-aminomethyldihydrolipoyllysine + Tetrahydrofolate <=> Dihydrolipoylprotein + 5,10-Methylenetetrahydrofolate + Ammonia (R04125, EC 2.1.2.10). Catalysed by glycine cleavage system T protein (aminomethyltransferase): gcvT (PO878_11035).
(3) Dihydrolipoylprotein => Lipoylprotein. Dihydrolipoylprotein + NAD+ <=> Lipoylprotein + NADH + H+ (R03815, EC 1.8.1.4). Catalysed by dihydrolipoyl dehydrogenase: lpdA.
(4) From the substrate of step 2: Glycine + Tetrahydrofolate => Ammonia + 5,10-Methylenetetrahydrofolate. Glycine + Tetrahydrofolate + NAD+ <=> 5,10-Methylenetetrahydrofolate + Ammonia + CO2 + NADH + H+ (R01221, EC 1.4.1.27). Catalysed by glycine cleavage system P protein (glycine dehydrogenase): gcvP; dihydrolipoyl dehydrogenase: lpdA; glycine cleavage system T protein (aminomethyltransferase): gcvT; glycine cleavage system H protein: gcvH (PO878_11065).

## Reductive pentose phosphate cycle (Calvin cycle) (module M00165, partly present)
(1) CO2 + D-Ribulose 1,5-bisphosphate => 3-Phospho-D-glycerate. Reaction R00024. No gene is listed for this step.
(2) 3-Phospho-D-glycerate <=> 3-Phospho-D-glyceroyl phosphate. Reaction R01512 (PO878_10165), as in step 7 of module M00001.
(3) 3-Phospho-D-glyceroyl phosphate <=> D-Glyceraldehyde 3-phosphate. Reaction R01061 (gap), as in step 6 of module M00001.
(4) D-Glyceraldehyde 3-phosphate <=> Glycerone phosphate. Reaction R01015 (tpiA), as in step 5 of module M00001.
(5) D-Glyceraldehyde 3-phosphate + Glycerone phosphate <=> D-Fructose 1,6-bisphosphate. Reaction R01068 (PO878_10335), as in step 4 of module M00001.
(6) D-Fructose 1,6-bisphosphate => D-Fructose 6-phosphate. D-Fructose 1,6-bisphosphate + H2O <=> D-Fructose 6-phosphate + Orthophosphate (R00762, EC 3.1.3.11). Catalysed by fructose-1,6-bisphosphatase II: glpX (PO878_18160).
(7) D-Fructose 6-phosphate + D-Glyceraldehyde 3-phosphate <=> D-Erythrose 4-phosphate + D-Xylulose 5-phosphate. Reaction R01067 (tkt), as in step 8 of module M00004.
(8) D-Erythrose 4-phosphate + Glycerone phosphate => Sedoheptulose 1,7-bisphosphate. Sedoheptulose 1,7-bisphosphate <=> Glycerone phosphate + D-Erythrose 4-phosphate (R01829, EC 4.1.2.13). Catalysed by fructose-bisphosphate aldolase, class I: PO878_10335.
(9) From the product of step 7: D-Erythrose 4-phosphate + D-Fructose 6-phosphate <=> Sedoheptulose 7-phosphate + D-Glyceraldehyde 3-phosphate. Reaction R08575 (tal), as in step 7 of module M00004.
(10) From the product of step 8: Sedoheptulose 1,7-bisphosphate => Sedoheptulose 7-phosphate. Reaction R01845. No gene is listed for this step.
(11) Sedoheptulose 7-phosphate + D-Glyceraldehyde 3-phosphate <=> D-Ribose 5-phosphate + D-Xylulose 5-phosphate. Reaction R01641 (tkt), as in step 6 of module M00004.
(12) D-Ribose 5-phosphate <=> D-Ribulose 5-phosphate. Reaction R01056 (PO878_06250), as in step 5 of module M00004.
(13) From the product of step 11: D-Xylulose 5-phosphate <=> D-Ribulose 5-phosphate. Reaction R01529 (rpe), as in step 4 of module M00004.
(14) D-Ribulose 5-phosphate => D-Ribulose 1,5-bisphosphate. Reaction R01523. No gene is listed for this step.

## Ethylmalonyl pathway (module M00373, partly present)
(1) Acetyl-CoA <=> Acetoacetyl-CoA. 2 Acetyl-CoA <=> CoA + Acetoacetyl-CoA (R00238, EC 2.3.1.16, 2.3.1.9). Catalysed by acetyl-CoA C-acetyltransferase: PO878_01315, PO878_06390, PO878_08130, PO878_16310, PO878_16410, PO878_16675, PO878_16865, PO878_16950, PO878_18230.
(2) Acetoacetyl-CoA <=> (R)-3-Hydroxybutanoyl-CoA. Reaction R01977. No gene is listed for this step.
(3) (R)-3-Hydroxybutanoyl-CoA <=> Crotonoyl-CoA. Reaction R03027. No gene is listed for this step.
(4) Crotonoyl-CoA => (2S)-Ethylmalonyl-CoA. Reaction R09291. No gene is listed for this step.
(5) (2S)-Ethylmalonyl-CoA <=> (2R)-Ethylmalonyl-CoA (R09979, EC 5.1.99.1). Catalysed by methylmalonyl-CoA/ethylmalonyl-CoA epimerase: mce (PO878_01335).
(6) (2R)-Ethylmalonyl-CoA <=> (2S)-Methylsuccinyl-CoA (R09292, EC 5.4.99.63). Catalysed by ethylmalonyl-CoA mutase: PO878_20385.
(7) (2S)-Methylsuccinyl-CoA => 2-Methylfumaryl-CoA. (2S)-Methylsuccinyl-CoA + Electron-transferring flavoprotein <=> 2-Methylfumaryl-CoA + Reduced electron-transferring flavoprotein (R09293, EC 1.3.8.12). Catalysed by (2S)-methylsuccinyl-CoA dehydrogenase: PO878_07060.
(8) 2-Methylfumaryl-CoA <=> L-erythro-3-Methylmalyl-CoA. Reaction R05076. No gene is listed for this step.
(9) L-erythro-3-Methylmalyl-CoA <=> Propanoyl-CoA + Glyoxylate. Propanoyl-CoA + Glyoxylate <=> L-erythro-3-Methylmalyl-CoA (R00934, EC 4.1.3.24). Catalysed by malyl-CoA/(S)-citramalyl-CoA lyase: PO878_12810.
(10) Glyoxylate <=> L-Malyl-CoA. L-Malyl-CoA <=> Acetyl-CoA + Glyoxylate (R00473, EC 4.1.3.24). Catalysed by malyl-CoA/(S)-citramalyl-CoA lyase: PO878_12810.
(11) L-Malyl-CoA => (S)-Malate. Reaction R10612. No gene is listed for this step.
(12) From the product of step 9: Propanoyl-CoA => (S)-Methylmalonyl-CoA. ATP + Propanoyl-CoA + HCO3- <=> ADP + Orthophosphate + (S)-Methylmalonyl-CoA (R01859, EC 6.4.1.3). Catalysed by acetyl-CoA/propionyl-CoA/long-chain acyl-CoA carboxylase, biotin carboxylase, biotin carboxyl carrier protein: PO878_07625.
(13) (S)-Methylmalonyl-CoA => (R)-Methylmalonyl-CoA. (R)-Methylmalonyl-CoA <=> (S)-Methylmalonyl-CoA (R02765, EC 5.1.99.1). Catalysed by methylmalonyl-CoA/ethylmalonyl-CoA epimerase: mce.
(14) (R)-Methylmalonyl-CoA <=> Succinyl-CoA (R00833, EC 5.4.99.2). Catalysed by methylmalonyl-CoA mutase: scpA (PO878_07590).

## Reductive citrate cycle (Arnon-Buchanan cycle) (module M00173, partly present)
(1) Acetyl-CoA <=> Pyruvate. 2 Reduced ferredoxin + Acetyl-CoA + CO2 + 2 H+ <=> 2 Oxidized ferredoxin + Pyruvate + CoA (R01196, EC 1.2.7.11). Catalysed by 2-oxoglutarate/2-oxoacid ferredoxin oxidoreductase subunit alpha: PO878_10350; 2-oxoglutarate/2-oxoacid ferredoxin oxidoreductase subunit beta: PO878_10355.
(2) Pyruvate => Phosphoenolpyruvate. Reaction R00199 or R00206. No gene is listed for this step.
(3) Phosphoenolpyruvate => Oxaloacetate. Orthophosphate + Oxaloacetate <=> H2O + Phosphoenolpyruvate + CO2 (R00345, EC 4.1.1.31). Catalysed by phosphoenolpyruvate carboxylase: ppc (PO878_02560).
(4) Oxaloacetate <=> (S)-Malate. Reaction R00342 (PO878_01885), as in step 10 of module M00009.
(5) (S)-Malate <=> Fumarate. Reaction R01082 (PO878_07010, PO878_07015), as in step 9 of module M00009.
(6) Fumarate <=> Succinate. Reaction R02164 (PO878_02005, PO878_02000, PO878_02010), as in step 8 of module M00009.
(7) Succinate <=> Succinyl-CoA. Reaction R00405 (sucD, sucC), as in step 7 of module M00009.
(8) Succinyl-CoA <=> 2-Oxoglutarate. Reaction R01197 (PO878_10350, PO878_10355), as in the alternative to steps 4-5 of module M00009.
(9) 2-Oxoglutarate <=> Isocitrate. Reaction R00267 (PO878_01850), as in step 3 of module M00009.
(10) Isocitrate => cis-Aconitate. Reaction R01900 (PO878_07675), as in step 2 of module M00009.
(11) cis-Aconitate => Citrate. Reaction R01325 (PO878_07675), as in step 2 of module M00009.
(12) Citrate => (3S)-Citryl-CoA. Reaction R01322. No gene is listed for this step.
(13) (3S)-Citryl-CoA => Oxaloacetate + Acetyl-CoA. Reaction R00354. No gene is listed for this step.

## Serine biosynthesis, glycerate-3P => serine (module M00020, partly present)
(1) 3-Phospho-D-glycerate => 3-Phosphonooxypyruvate. 3-Phospho-D-glycerate + NAD+ <=> 3-Phosphonooxypyruvate + NADH + H+ (R01513, EC 1.1.1.95). Catalysed by D-3-phosphoglycerate dehydrogenase / 2-oxoglutarate reductase: serA (PO878_17810).
(2) 3-Phosphonooxypyruvate => O-Phospho-L-serine. O-Phospho-L-serine + 2-Oxoglutarate <=> 3-Phosphonooxypyruvate + L-Glutamate (R04173, EC 2.6.1.52). Catalysed by phosphoserine aminotransferase: serC (PO878_17830).
(3) O-Phospho-L-serine => L-Serine. Reaction R00582. No gene is listed for this step.

## Further reactions
Acetyl-CoA => Malonyl-CoA. ATP + Acetyl-CoA + HCO3- <=> ADP + Orthophosphate + Malonyl-CoA (R00742, EC 6.4.1.2). Catalysed by acetyl-CoA/propionyl-CoA/long-chain acyl-CoA carboxylase, biotin carboxylase, biotin carboxyl carrier protein: PO878_07625.
(3S)-Citramalyl-CoA <=> Acetyl-CoA + Pyruvate (R00237, EC 4.1.3.25). Catalysed by malyl-CoA/(S)-citramalyl-CoA lyase: PO878_12810.
Hydrogen peroxide => Oxygen. 2 Hydrogen peroxide <=> Oxygen + 2 H2O (R00009, EC 1.11.1.6). Catalysed by catalase: PO878_20500.
Glycine => L-Serine. 5,10-Methylenetetrahydrofolate + Glycine + H2O <=> Tetrahydrofolate + L-Serine (R00945, EC 2.1.2.1). Catalysed by glycine hydroxymethyltransferase: PO878_18245.
(S)-Malate <=> Pyruvate. (S)-Malate + NAD+ <=> Pyruvate + CO2 + NADH + H+ (R00214, EC 1.1.1.38). Catalysed by malate dehydrogenase (oxaloacetate-decarboxylating): PO878_01095, PO878_05300.
Acetate => Acetyl-CoA. ATP + Acetate + CoA <=> AMP + Diphosphate + Acetyl-CoA (R00235, EC 6.2.1.1). Catalysed by acetyl-CoA synthetase: acs (PO878_19620).
10-Formyltetrahydrofolate => 5,10-Methenyltetrahydrofolate. 5,10-Methenyltetrahydrofolate + H2O <=> 10-Formyltetrahydrofolate + H+ (R01655, EC 3.5.4.9). Catalysed by methylenetetrahydrofolate dehydrogenase (NADP+) / methenyltetrahydrofolate cyclohydrolase: PO878_01810.
5,10-Methenyltetrahydrofolate => 5,10-Methylenetetrahydrofolate. 5,10-Methylenetetrahydrofolate + NADP+ <=> 5,10-Methenyltetrahydrofolate + NADPH (R01220, EC 1.5.1.5). Catalysed by methylenetetrahydrofolate dehydrogenase (NADP+) / methenyltetrahydrofolate cyclohydrolase: PO878_01810.
5,10-Methylenetetrahydrofolate => 5-Methyltetrahydrofolate. 5-Methyltetrahydrofolate + NAD+ <=> 5,10-Methylenetetrahydrofolate + NADH + H+ (R07168, EC 1.5.1.54). Catalysed by methylenetetrahydrofolate reductase (NADH): PO878_01835.
D-Ribose 5-phosphate <=> 5-Phospho-alpha-D-ribose 1-diphosphate. ATP + D-Ribose 5-phosphate <=> AMP + 5-Phospho-alpha-D-ribose 1-diphosphate (R01049, EC 2.7.6.1). Catalysed by ribose-phosphate pyrophosphokinase: PO878_06705.
(Z)-But-2-ene-1,2,3-tricarboxylate <=> (2S,3R)-3-Hydroxybutane-1,2,3-tricarboxylate. (2S,3R)-3-Hydroxybutane-1,2,3-tricarboxylate <=> (Z)-But-2-ene-1,2,3-tricarboxylate + H2O (R04425, EC 4.2.1.99). Catalysed by aconitate hydratase A / 2-methylisocitrate dehydratase: PO878_07675.
Pyruvate => Acetyl-CoA. Pyruvate + CoA + NAD+ <=> Acetyl-CoA + CO2 + NADH + H+ (R00209, EC 1.2.1.104). Catalysed by pyruvate dehydrogenase E1 component: aceE (PO878_07300); dihydrolipoyl dehydrogenase: lpdA; pyruvate dehydrogenase E2 component (dihydrolipoyllysine-residue acetyltransferase): sucB (PO878_07370).
Crotonoyl-CoA => Butanoyl-CoA. Butanoyl-CoA + NADP+ <=> Crotonoyl-CoA + NADPH + H+ (R09738, EC 1.3.1.86). Catalysed by crotonyl-CoA reductase: ccrA (PO878_01325).
(S)-3-Hydroxybutanoyl-CoA <=> Acetoacetyl-CoA. (S)-3-Hydroxybutanoyl-CoA + NADP+ <=> Acetoacetyl-CoA + NADPH + H+ (R01976, EC 1.1.1.157). Catalysed by 3-hydroxybutyryl-CoA dehydrogenase: PO878_01520.
2-Oxoglutarate => Succinyl-CoA. 2-Oxoglutarate + CoA + NAD+ <=> Succinyl-CoA + CO2 + NADH + H+ (R08549, EC 1.2.1.105). Catalysed by dihydrolipoyl dehydrogenase: lpdA; multifunctional 2-oxoglutarate metabolism enzyme: PO878_13310.
alpha-D-Glucose 6-phosphate <=> beta-D-Fructose 6-phosphate (R02740, EC 5.3.1.9). Catalysed by glucose-6-phosphate isomerase: PO878_19825; glucose/mannose-6-phosphate isomerase: PO878_07235.
L-Serine => Ammonia + Pyruvate. L-Serine <=> Pyruvate + Ammonia (R00220, EC 4.3.1.19). Catalysed by threonine dehydratase: ilvA (PO878_19250).
Formaldehyde => Formate. S-(Hydroxymethyl)glutathione + NAD+ <=> S-Formylglutathione + NADH + H+ (R06983, EC 1.1.1.284). Catalysed by S-(hydroxymethyl)glutathione dehydrogenase / alcohol dehydrogenase: PO878_02810, PO878_16435.

## Modules complete in this genome
Citrate cycle, first carbon oxidation, oxaloacetate => 2-oxoglutarate (M00010)
Citrate cycle, second carbon oxidation, 2-oxoglutarate => oxaloacetate (M00011)
Glycolysis, core module involving three-carbon compounds (M00002)
Pentose phosphate pathway (Pentose phosphate cycle) (M00004)
PRPP biosynthesis, ribose-5P => PRPP (M00005)
Pentose phosphate pathway, oxidative phase, glucose-6P => ribulose-5P (M00006)
Glycolysis (Embden-Meyerhof pathway), glucose => pyruvate (M00001)
Pentose phosphate pathway, non-oxidative phase, fructose-6P => ribose-5P (M00007)
Citrate cycle (TCA cycle, Krebs cycle) (M00009)
Glycine cleavage system (M00621)
CAM (Crassulacean acid metabolism), dark (M00168)
Pyruvate oxidation, pyruvate => acetyl-CoA (M00307)
